1262946.0 (lanl/friendlyNets): Glyoxylate and dicarboxylate metabolism
Organism: Roseburia sp. CAG:380
3 reactions and 5 genes.
The model file names no subsystems; reactions are grouped by the subsystem or pathway that their identifiers have in BiGG, VMH, KEGG or MetaCyc, so a group may be only a fragment of its pathway.

1. (3R)-3-Hydroxybutanoyl-CoA hydro-lyase, EC 4.2.1.55
   (R)-3-Hydroxybutanoyl-CoA ⇌ Crotonyl-CoA + H2O  (cytosol)
   Genes: CDC94049.1

2. (R,R)-tartrate hydro-lyase (oxaloacetate-forming), EC 4.2.1.32
   Tartrate → H2O + Oxaloacetate  (cytosol)
   Genes: CDC92510.1 or CDC92509.1

3. 2-Phosphoglycolate phosphohydrolase, EC 3.1.3.18
   2-Phosphoglycolate + H2O → Glycolate + Phosphate  (cytosol)
   Genes: CDC92880.1 or CDC94878.1

Genes: CDC94049.1, CDC92510.1, CDC92509.1, CDC92880.1, CDC94878.1